EMBL GEMs Rhizobium leguminosarum bv trifolii WSM1689: Nucleotide Salvage Pathway
Organism: Rhizobium leguminosarum bv trifolii WSM1689
105 reactions and 80 genes.
The model file names no subsystems; reactions are grouped by the subsystem or pathway that their identifiers have in BiGG, VMH, KEGG or MetaCyc, so a group may be only a fragment of its pathway.

reaction | equation | compartment | EC | gene rule | PMID
23PDE2pp: 2',3'-cyclic-nucleotide phosphodiesterase (UMP) (periplasm) | 2',3'-Cyclic UMP + H2O → 3'-UMP + H+ | periplasm | 3.1.4.16 | WP_025394216.1 | -
3NTD2pp: 3'-nucleotidase (UMP) (periplasm) | 3'-UMP + H2O → Phosphate + Uridine | periplasm | 3.1.3.6 | WP_025394216.1 | -
23PDE4pp: 2',3'-cyclic-nucleotide phosphodiesterase (CMP) (periplasm) | 2',3'-Cyclic CMP + H2O → 3'-cmp + H+ | periplasm | 3.1.4.16 | WP_025394216.1 | -
3NTD4pp: 3'-nucleotidase (CMP) (periplasm) | 3'-cmp + H2O → Cytidine + Phosphate | periplasm | 3.1.3.6 | WP_025394216.1 | -
23PDE7pp: 2',3'-cyclic-nucleotide phosphodiesterase (AMP) (periplasm) | 2',3'-Cyclic AMP + H2O → 3'-AMP + H+ | periplasm | 3.1.4.16 | WP_025394216.1 | -
3NTD7pp: 3'-nucleotidase (AMP) (periplasm) | 3'-AMP + H2O → Adenosine + Phosphate | periplasm | 3.1.3.6 | WP_025394216.1 | -
23PDE9pp: 2',3'-cyclic-nucleotide phosphodiesterase (GMP) (periplasm) | 2',3'-Cyclic GMP + H2O → 3'-GMP + H+ | periplasm | 3.1.4.16 | WP_025394216.1 | -
3NTD9pp: 3'-nucleotidase (GMP) (periplasm) | 3'-GMP + H2O → Guanosine + Phosphate | periplasm | 3.1.3.6 | WP_025394216.1 | -
ADK1: Adenylate kinase | AMP + ATP ⇌ 2 ADP | cytosol | 2.7.4.3 | WP_011651424.1 | -
ADK3: Adentylate kinase (GTP) | AMP + GTP ⇌ ADP + GDP | cytosol | 2.7.4.4 | WP_011651424.1 | -
ADNCYC: Adenylate cyclase | ATP → CAMP + Diphosphate | cytosol | 4.6.1.1 | WP_025392950.1 or WP_025395177.1 or WP_025395772.1 or WP_025396043.1 or WP_025397037.1 or WP_025397728.1 or WP_025398011.1 or WP_038614145.1 | -
PDE1: 3',5'-cyclic-nucleotide phosphodiesterase | CAMP + H2O → AMP + H+ | cytosol | 3.1.4.53 | WP_025393933.1 | -
AMPN: AMP nucleosidase | AMP + H2O → Adenine + Alpha-D-Ribose 5-phosphate | cytosol | 3.2.2.4 | WP_025393902.1 | -
ADD: Adenine deaminase | Adenine + H+ + H2O → Hypoxanthine + Ammonium | cytosol | 3.5.4.2 | WP_025395514.1 or WP_025395879.1 or WP_025396306.1 | -
HXAND: Hypoxanthine dehydrogenase | H2O + Hypoxanthine + NAD+ → H+ + NADH + Xanthine | cytosol | 1.17.1.4 | WP_025394502.1 or WP_025396874.1 or WP_025398350.1 or WP_025398356.1 or (WP_025395538.1 and WP_025395539.1) | -
PUNP7: Purine-nucleoside phosphorylase (Xanthosine) | Phosphate + Xanthosine ⇌ Alpha-D-Ribose 1-phosphate + Xanthine | cytosol | 2.4.2.1 | WP_025396690.1 | -
PUNP1: Purine-nucleoside phosphorylase (Adenosine) | Adenosine + Phosphate ⇌ Adenine + Alpha-D-Ribose 1-phosphate | cytosol | 2.4.2.1 | WP_025396690.1 | -
ADPT: Adenine phosphoribosyltransferase | Adenine + 5-Phospho-alpha-D-ribose 1-diphosphate → AMP + Diphosphate | cytosol | 2.4.2.8 | WP_003543314.1 or WP_025395466.1 or WP_025395871.1 | -
PUNP2: Purine-nucleoside phosphorylase (Deoxyadenosine) | Deoxyadenosine + Phosphate ⇌ 2-Deoxy-D-ribose 1-phosphate + Adenine | cytosol | 2.4.2.1 | WP_025396690.1 | -
DURIPP: Deoxyuridine phosphorylase | Deoxyuridine + Phosphate ⇌ 2-Deoxy-D-ribose 1-phosphate + Uracil | cytosol | 2.4.2.4 | WP_025396690.1 or WP_025396692.1 | -
PUNP4: Purine-nucleoside phosphorylase (Deoxyguanosine) | Deoxyguanosine + Phosphate ⇌ 2-Deoxy-D-ribose 1-phosphate + Guanine | cytosol | 2.4.2.4 | WP_025396690.1 | -
PUNP6: Purine-nucleoside phosphorylase (Deoxyinosine) | Deoxyinosine + Phosphate ⇌ 2-Deoxy-D-ribose 1-phosphate + Hypoxanthine | cytosol | 2.4.2.4 | WP_025396690.1 | -
TMDPP: Thymidine phosphorylase | Phosphate + Thymidine ⇌ 2-Deoxy-D-ribose 1-phosphate + Thymine | cytosol | 2.4.2.4 | WP_025396692.1 | -
HXPRT: Hypoxanthine phosphoribosyltransferase (Hypoxanthine) | Hypoxanthine + 5-Phospho-alpha-D-ribose 1-diphosphate → IMP + Diphosphate | cytosol | 2.4.2.8 | WP_003543314.1 or WP_011651569.1 | -
PUNP5: Purine-nucleoside phosphorylase (Inosine) | Inosine + Phosphate ⇌ Hypoxanthine + Alpha-D-Ribose 1-phosphate | cytosol | 2.4.2.15 | WP_025396690.1 | -
PUNP3: Purine-nucleoside phosphorylase (Guanosine) | Guanosine + Phosphate ⇌ Guanine + Alpha-D-Ribose 1-phosphate | cytosol | 2.4.2.15 | WP_025396690.1 | -
GUAD: Guanine deaminase | Guanine + H+ + H2O → Ammonium + Xanthine | cytosol | 3.5.4.3 | WP_025393642.1 or WP_025395544.1 | -
XAND: Xanthine dehydrogenase | H2O + NAD+ + Xanthine → H+ + NADH + Urate | cytosol | 1.17.1.4 | WP_025394502.1 or WP_025396874.1 or WP_025398350.1 or WP_025398356.1 or (WP_025395538.1 and WP_025395539.1) | -
XPPT: Xanthine phosphoribosyltransferase | 5-Phospho-alpha-D-ribose 1-diphosphate + Xanthine → Diphosphate + Xanthosine 5'-phosphate | cytosol | 2.4.2.8 | WP_003543314.1 or WP_011651569.1 | -
NTD10: 5'-nucleotidase (XMP) | H2O + Xanthosine 5'-phosphate → Phosphate + Xanthosine | cytosol | 3.1.3.5 | WP_025394216.1 | -
XTSNH: Xanthosine hydrolase | H2O + Xanthosine → D-Ribose + Xanthine | cytosol | 3.2.2.1 | WP_025392889.1 or WP_025394917.1 | -
GUAPRT: Guanine phosphoribosyltransferase | Guanine + 5-Phospho-alpha-D-ribose 1-diphosphate → GMP + Diphosphate | cytosol | 2.4.2.8 | WP_003543314.1 or WP_011651569.1 or WP_025395871.1 | -
GK1: Guanylate kinase (GMP:ATP) | ATP + GMP ⇌ ADP + GDP | cytosol | 2.7.4.8 | WP_025393970.1 | -
NTD9: 5'-nucleotidase (GMP) | GMP + H2O → Guanosine + Phosphate | cytosol | 3.1.3.5 | WP_025394216.1 | -
UPPRT: Uracil phosphoribosyltransferase | 5-Phospho-alpha-D-ribose 1-diphosphate + Uracil → Diphosphate + UMP | cytosol | 2.4.2.9 | WP_003544477.1 or WP_025395871.1 | -
NTD2: 5'-nucleotidase (UMP) | H2O + UMP → Phosphate + Uridine | cytosol | 3.1.3.5 | WP_025394216.1 or WP_025395388.1 | -
URIK1: Uridine kinase  ATPUridine | ATP + Uridine → ADP + H+ + UMP | cytosol | 2.7.1.48 | WP_025392989.1 | -
UMPK: UMP kinase | ATP + UMP ⇌ ADP + UDP | cytosol | 2.7.4.4 | pyrH or WP_025396585.1 | -
URIK2: Uridine kinase (GTP:Uridine) | GTP + Uridine → GDP + H+ + UMP | cytosol | 2.7.1.48 | WP_025392989.1 | -
AP4AS: Ap4A synthetase | 2 ATP + H+ → P1,P4-Bis(5'-adenosyl) tetraphosphate + Diphosphate | cytosol | 2.7.7 | WP_025396088.1 | -
AP4AH: Ap4A hydrolase | P1,P4-Bis(5'-adenosyl) tetraphosphate + H2O → 2 ADP + 2 H+ | cytosol | 3.6.1.41 | WP_025395143.1 or WP_025395624.1 | -
ATPHs: ATP amine hydrolysis (spontaneous) | ATP + H+ + H2O → ITP + Ammonium | cytosol | 3.5.4.18 | none (spontaneous) | -
ADK4: Adentylate kinase (ITP) | AMP + ITP ⇌ ADP + IDP | cytosol | - | WP_011651424.1 | -
NTP10: Nucleoside-triphosphatase (ITP) | H2O + ITP → H+ + IDP + Phosphate | cytosol | 3.6.1.5 | WP_025398142.1 | -
NTPP9: Nucleoside triphosphate pyrophosphorylase (itp) | H2O + ITP → H+ + IMP + Diphosphate | cytosol | 3.6.1.8 | WP_025392886.1 | -
CSND: Cytosine deaminase | Cytosine + H+ + H2O → Ammonium + Uracil | cytosol | 3.5.4.1 | WP_025393333.1 or WP_025396884.1 or WP_025398577.1 | -
CYTK1: Cytidylate kinase (CMP) | ATP + CMP ⇌ ADP + CDP | cytosol | 2.7.4.25 | WP_025396585.1 | -
NDPK3: Nucleoside-diphosphate kinase (ATP:CDP) | ATP + CDP ⇌ ADP + CTP | cytosol | 2.7.4.6 | ndk or WP_011651424.1 | -
NTP5: Nucleoside-triphosphatase (CTP) | CTP + H2O → CDP + H+ + Phosphate | cytosol | 3.6.1.5 | WP_025398142.1 | -
RNDR3: Ribonucleoside-diphosphate reductase (CDP) | CDP + Reduced thioredoxin → DCDP + H2O + Oxidized thioredoxin | cytosol | 1.17.4.1 | WP_003544118.1 or WP_025394205.1 or (WP_025396145.1 and WP_025396146.1) | -
CYTK2: Cytidylate kinase (dCMP) | ATP + DCMP ⇌ ADP + DCDP | cytosol | 2.7.4.25 | WP_025396585.1 | -
NDPK7: Nucleoside-diphosphate kinase (ATP:dCDP) | ATP + DCDP ⇌ ADP + DCTP | cytosol | 2.7.4.6 | ndk or WP_011651424.1 | -
DCTPD: DCTP deaminase | DCTP + H+ + H2O → DUTP + Ammonium | cytosol | 3.5.4.13 | WP_025393040.1 or WP_025397813.1 | -
DUTPDP: DUTP diphosphatase | DUTP + H2O → DUMP + H+ + Diphosphate | cytosol | 3.6.1.23 | WP_025396817.1 | -
NTD1: 5'-nucleotidase (dUMP) | DUMP + H2O → Deoxyuridine + Phosphate | cytosol | 3.1.3.89 | WP_025394216.1 or WP_025395388.1 | -
DURIK1: Deoxyuridine kinase (ATP:Deoxyuridine) | ATP + Deoxyuridine → ADP + DUMP + H+ | cytosol | 2.7.1.21 | WP_025395506.1 | -
TMDS: Thymidylate synthase | DUMP + 5,10-Methylenetetrahydrofolate → 7,8-Dihydrofolate + DTMP | cytosol | 2.1.1.45 | WP_025395269.1 or WP_025397053.1 | -
DTMPK: DTMP kinase | ATP + DTMP ⇌ ADP + DTDP | cytosol | 2.7.4.9 | WP_025394607.1 | -
NDPK4: Nucleoside-diphosphate kinase (ATP:dTDP) | ATP + DTDP ⇌ ADP + DTTP | cytosol | 2.7.4.6 | ndk or WP_011651424.1 | -
NTPP7: Nucleoside triphosphate pyrophosphorylase (dttp) | DTTP + H2O → DTMP + H+ + Diphosphate | cytosol | 3.6.1.19 | WP_025394442.1 | -
NTD5: 5'-nucleotidase (dTMP) | DTMP + H2O → Phosphate + Thymidine | cytosol | 3.1.3.89 | WP_025394216.1 or WP_025395388.1 | -
TMDK1: Thymidine kinase (ATP:thymidine) | ATP + Thymidine → ADP + DTMP + H+ | cytosol | 2.7.1.21 | WP_025395506.1 | -
URIDK2r: Uridylate kinase (dUMP) | ATP + DUMP ⇌ ADP + DUDP | cytosol | 2.7.4.9 | pyrH | -
NDPK6: Nucleoside-diphosphate kinase (ATP:dUDP) | ATP + DUDP ⇌ ADP + DUTP | cytosol | 2.7.4.6 | ndk or WP_011651424.1 | -
NTPP3: Nucleoside triphosphate pyrophosphorylase (dctp) | DCTP + H2O → DCMP + H+ + Diphosphate | cytosol | 3.6.1.65 | WP_025393942.1 or WP_025394442.1 or WP_025396175.1 | -
NTD3: 5'-nucleotidase (dCMP) | DCMP + H2O → Deoxycytidine + Phosphate | cytosol | 3.1.3.89 | WP_025394216.1 | -
DCYTD: Deoxycytidine deaminase | Deoxycytidine + H+ + H2O → Deoxyuridine + Ammonium | cytosol | 3.5.4.5 | WP_020052402.1 | -
RNDR3b: Ribonucleoside-diphosphate reductase (CDP) (glutaredoxin) | CDP + Glutaredoxin (reduced) → DCDP + Glutaredoxin (oxidized) + H2O | cytosol | - | (WP_012757638.1 and WP_025396145.1 and WP_025396146.1) or (WP_025396145.1 and WP_025396146.1 and WP_025396171.1) | -
NTPP4: Nucleoside triphosphate pyrophosphorylase (ctp) | CTP + H2O → CMP + H+ + Diphosphate | cytosol | 3.6.1.8 | WP_025393942.1 or WP_025394442.1 or WP_025396175.1 | -
DGUNC: Diguanylate cyclase | 2 GTP → 2 Diphosphate + Cyclic diguanosine monophosphate | cytosol | - | WP_025393742.1 or WP_025394116.1 or WP_025394212.1 or WP_025396476.1 or WP_025396523.1 or WP_025396655.1 or WP_025397044.1 or WP_025397480.1 or WP_025397481.1 or WP_025398351.1 or WP_025398538.1 | -
GTPHs: GTP amine hydrolysis (spontaneous) | GTP + H+ + H2O → Ammonium + XTP | cytosol | - | none (spontaneous) | -
NTPP11: Nucleoside triphosphate pyrophosphorylase (xtp) | H2O + XTP → H+ + Diphosphate + Xanthosine 5'-phosphate | cytosol | 3.6.1.66 | WP_025392886.1 | -
LDGUNPD: Linear diguanylate phosphodiesterase | H2O + 5-Phosphoguanylyl(3->5)guanosine → 2 GMP + H+ | cytosol | - | - | -
NDPK1: Nucleoside-diphosphate kinase (ATP:GDP) | ATP + GDP ⇌ ADP + GTP | cytosol | 2.7.4.6 | ndk or WP_011651424.1 | -
NDPK2: Nucleoside-diphosphate kinase (ATP:UDP) | ATP + UDP ⇌ ADP + UTP | cytosol | 2.7.4.6 | ndk or WP_011651424.1 | -
NTPP8: Nucleoside triphosphate pyrophosphorylase (utp) | H2O + UTP → H+ + Diphosphate + UMP | cytosol | 3.6.1.8 | WP_025394442.1 | -
RNTR4c: Ribonucleoside-triphosphate reductase (UTP) (flavodoxin) | UTP + Flavodoxin (reduced) - obsolete → DUTP + H2O + Flavodoxin (oxidized) - obsolete | cytosol | - | - | -
NNATr: Nicotinate-nucleotide adenylyltransferase | ATP + H+ + Nicotinate D-ribonucleotide ⇌ Deamino-NAD+ + Diphosphate | cytosol | 2.7.7.18 | WP_025396455.1 | -
NTD4: 5'-nucleotidase (CMP) | CMP + H2O → Cytidine + Phosphate | cytosol | 3.1.3.91 | WP_025394216.1 | -
CYTD: Cytidine deaminase | Cytidine + H+ + H2O → Ammonium + Uridine | cytosol | 3.5.4.5 | WP_020052402.1 | -
CYTDK1: ATP:cytidine 5'-phosphotransferase | ATP + Cytidine → ADP + CMP + H+ | cytosol | 2.7.1.48 | WP_025392989.1 | -
CYTDK2: Cytidine kinase (GTP) | Cytidine + GTP → CMP + GDP + H+ | cytosol | 2.7.1.48 | WP_025392989.1 | -
NTD7: 5'-nucleotidase (AMP) | AMP + H2O → Adenosine + Phosphate | cytosol | 3.1.3.5 | WP_025394216.1 | -
ADA: Adenosine deaminase | Adenosine + H+ + H2O → Inosine + Ammonium | cytosol | 3.5.4.4 | WP_025396694.1 | -
INSH: Inosine hydrolase | H2O + Inosine → Hypoxanthine + D-Ribose | cytosol | 3.2.2.8 | WP_025392889.1 or WP_025394917.1 | -
ADNK1: Adenosine kinase | Adenosine + ATP → ADP + AMP + H+ | cytosol | 2.7.1.74 | WP_011651424.1 or WP_025396645.1 | -
NTP3: Nucleoside-triphosphatase (GTP) | GTP + H2O → GDP + H+ + Phosphate | cytosol | 3.6.5.6 | WP_025398142.1 | -
NTPP2: Nucleoside triphosphate pyrophosphorylase (gtp) | GTP + H2O → GMP + H+ + Diphosphate | cytosol | 3.6.1.8 | WP_025394442.1 or WP_025394994.1 or WP_025396175.1 | -
NTPP6: Nucleoside triphosphate pyrophosphorylase (atp) | ATP + H2O → AMP + H+ + Diphosphate | cytosol | 3.6.1.8 | WP_025394442.1 | -
RNDR1: Ribonucleoside-diphosphate reductase (ADP) | ADP + Reduced thioredoxin → DADP + H2O + Oxidized thioredoxin | cytosol | 1.17.4.1 | WP_003544118.1 or WP_025394205.1 | -
DADK: Deoxyadenylate kinase | ATP + DAMP ⇌ ADP + DADP | cytosol | 2.7.4.3 | WP_011651424.1 or WP_025395477.1 | -
NDPK8: Nucleoside-diphosphate kinase (ATP:dADP) | ATP + DADP ⇌ ADP + DATP | cytosol | 2.7.4.6 | ndk or WP_011651424.1 | -
NTPP5: Nucleoside triphosphate pyrophosphorylase (datp) | DATP + H2O → DAMP + H+ + Diphosphate | cytosol | 3.6.1.19 | WP_025394442.1 | -
NTD6: 5'-nucleotidase (dAMP) | DAMP + H2O → Deoxyadenosine + Phosphate | cytosol | 3.1.3.89 | WP_025394216.1 | -
DADA: Deoxyadenosine deaminase | Deoxyadenosine + H+ + H2O → Deoxyinosine + Ammonium | cytosol | 3.5.4.4 | WP_025396694.1 | -
RNDR1b: Ribonucleoside-diphosphate reductase (ADP) (glutaredoxin) | ADP + Glutaredoxin (reduced) → DADP + Glutaredoxin (oxidized) + H2O | cytosol | - | (WP_012757638.1 and WP_025396145.1 and WP_025396146.1) or (WP_025396145.1 and WP_025396146.1 and WP_025396171.1) | -
RNDR2: Ribonucleoside-diphosphate reductase (GDP) | GDP + Reduced thioredoxin → DGDP + H2O + Oxidized thioredoxin | cytosol | 1.17.4.1 | WP_003544118.1 or WP_025394205.1 or (WP_025396145.1 and WP_025396146.1) | -
DGK1: Deoxyguanylate kinase (dGMP:ATP) | ATP + DGMP ⇌ ADP + DGDP | cytosol | 2.7.4.8 | WP_025393970.1 | -
NDPK5: Nucleoside-diphosphate kinase (ATP:dGDP) | ATP + DGDP ⇌ ADP + DGTP | cytosol | 2.7.4.6 | ndk or WP_011651424.1 | -
NTPP1: Nucleoside triphosphate pyrophosphorylase (dgtp) | DGTP + H2O → DGMP + H+ + Diphosphate | cytosol | 3.6.1.19 | WP_025394442.1 or WP_025394994.1 or WP_025396175.1 | -
NTD8: 5'-nucleotidase (dGMP) | DGMP + H2O → Deoxyguanosine + Phosphate | cytosol | 3.1.3.89 | WP_025394216.1 | -
NTPTP1: Nucleoside triphosphate tripolyhydrolase | DGTP + H2O → Deoxyguanosine + Inorganic triphosphate | cytosol | 3.1.5.1 | WP_025394328.1 | -
RNDR2b: Ribonucleoside-diphosphate reductase (GDP) (glutaredoxin) | GDP + Glutaredoxin (reduced) → DGDP + Glutaredoxin (oxidized) + H2O | cytosol | - | (WP_012757638.1 and WP_025396145.1 and WP_025396146.1) or (WP_025396145.1 and WP_025396146.1 and WP_025396171.1) | -
RNDR4: Ribonucleoside-diphosphate reductase (UDP) | Reduced thioredoxin + UDP → DUDP + H2O + Oxidized thioredoxin | cytosol | 1.17.4.1 | WP_003544118.1 or WP_025394205.1 | -
RNDR4b: Ribonucleoside-diphosphate reductase (UDP) (glutaredoxin) | Glutaredoxin (reduced) + UDP → DUDP + Glutaredoxin (oxidized) + H2O | cytosol | - | (WP_012757638.1 and WP_025396145.1 and WP_025396146.1) or (WP_025396145.1 and WP_025396146.1 and WP_025396171.1) | -

Genes: WP_025394216.1, WP_025396694.1, WP_025395514.1, WP_025395879.1, WP_025396306.1, WP_011651424.1, WP_025392950.1, WP_025395177.1, WP_025395772.1, WP_025396043.1, WP_025397037.1, WP_025397728.1, WP_025398011.1, WP_038614145.1, WP_025396645.1, WP_003543314.1, WP_025395466.1, WP_025395871.1, WP_025393902.1, WP_025395143.1, WP_025395624.1, WP_025396088.1, WP_025393333.1, WP_025396884.1, WP_025398577.1, WP_020052402.1, WP_025392989.1, WP_025396585.1, WP_025395477.1, WP_025393040.1, WP_025397813.1, WP_025393970.1, WP_025393742.1, WP_025394116.1, WP_025394212.1, WP_025396476.1, WP_025396523.1, WP_025396655.1, WP_025397044.1, WP_025397480.1, WP_025397481.1, WP_025398351.1, WP_025398538.1, WP_025394607.1, WP_025395506.1, WP_025396690.1, WP_025396692.1, WP_025396817.1, WP_025393642.1, WP_025395544.1, WP_011651569.1, WP_025394502.1, WP_025396874.1, WP_025398350.1, WP_025398356.1, WP_025395538.1, WP_025395539.1, WP_025392889.1, WP_025394917.1, ndk, WP_025396455.1, WP_025395388.1, WP_025398142.1, WP_025394442.1, WP_025394994.1, WP_025396175.1, WP_025392886.1, WP_025393942.1, WP_025394328.1, WP_025393933.1, WP_003544118.1, WP_025394205.1, WP_012757638.1, WP_025396145.1, WP_025396146.1, WP_025396171.1, WP_025395269.1, WP_025397053.1, pyrH, WP_003544477.1